One subsystem of SRR9220662.asm1 (Gibbons-Lab/2021_microbiome_course_data), a genome-scale metabolic model of an organism or community that the file does not name: 5 reactions and 2 genes.
The model file names no subsystems; reactions are grouped by the subsystem or pathway that their identifiers have in BiGG, VMH, KEGG or MetaCyc, so a group may be only a fragment of its pathway.

1. Beta ureidopropionase
   3-Ureidoisobutyrate + H2O + 2 H+ => L-3-Amino-isobutanoate + CO2 + Ammonium  (cytosol)

2. Urate oxidase, EC 1.7.3.3
   H2O + O2 + Urate => 5-Hydroxyisourate + Hydrogen peroxide + H+  (cytosol)
   Genes: k141_81_5

3. Hydroxyisourate hydrolase, EC 3.5.2.17
   5-Hydroxyisourate + H2O <=> 5-Hydroxy-2-oxo-4-ureido-2,5-dihydro-1H-imidazole-5-carboxylate  (cytosol)
   Genes: k141_197_354

4. 2 oxo 4 hydroxy 4 carboxy 5 ureidoimidazoline decarboxylase  alltn R producing
   5-Hydroxy-2-oxo-4-ureido-2,5-dihydro-1H-imidazole-5-carboxylate + H+ => Allantoin + CO2  (cytosol)
   Genes: none (spontaneous)

5. Allantoin racemase
   Allantoin (alltn__R_c) <=> Allantoin (alltn_c)  (cytosol)

Subsystem: Alternate Carbon and Nitrogen source, Nucleotide Metabolism